Pathway: Protein export - Vibrio sp. D3
KEGG pathway vii03060
Organism: Vibrio sp. D3 (Prokaryotes > Bacteria > other Gammaproteobacteria > Vibrio)
Genes are placed on KEGG's reference pathway by orthology. The organism may not use every step.
Only part of this genome's gene assignments is listed here.
Class: Genetic Information Processing > Folding, sorting and degradation

[Genes]
- ffs (ACHFJ9_12875): signal recognition particle 4.5S RNA [K01983]
- secB (ACHFJ9_21845): preprotein translocase subunit SecB [K03071]
- secE (ACHFJ9_22285): preprotein translocase subunit SecE [K03073]
- secF (ACHFJ9_02865): preprotein translocase subunit SecF [K03074]
- secF (ACHFJ9_10890): preprotein translocase subunit SecF [K03074]
- secG (ACHFJ9_19710): preprotein translocase subunit SecG [K03075]
- secY (ACHFJ9_09390): preprotein translocase subunit SecY [K03076]
- lepB (ACHFJ9_20300): signal peptidase I [K03100; EC 3.4.21.89]
- lspA (ACHFJ9_10580): signal peptidase II [K03101; EC 3.4.23.36]
- ffh (ACHFJ9_20060): signal recognition particle subunit SRP54 [K03106; EC 3.6.5.4]
- ftsY (ACHFJ9_22460): fused signal recognition particle receptor [K03110]
- tatA (ACHFJ9_08565): sec-independent protein translocase protein TatA [K03116]
- tatB (ACHFJ9_08570): sec-independent protein translocase protein TatB [K03117]
- tatC (ACHFJ9_08575): sec-independent protein translocase protein TatC [K03118]
- yajC (ACHFJ9_10880): preprotein translocase subunit YajC [K03210]
- yidC (ACHFJ9_23120): YidC/Oxa1 family membrane protein insertase [K03217]
